Lysine degradation in Limosilactobacillus fermentum
Subsystem of Lactobacillus fermentum strain LAC FRN-92 (Tjmoutinho/Lactobacillus), a genome-scale metabolic model of Limosilactobacillus fermentum. It holds 3 reactions and 2 genes.
The model file names no subsystems; reactions are grouped by the subsystem or pathway that their identifiers have in BiGG, VMH, KEGG or MetaCyc, so a group may be only a fragment of its pathway.

reaction | equation | compartment | EC | gene rule | PMID
rxn02170_c: L-3-Aminobutyryl-CoA ammonia-lyase | L-3-Aminobutyryl-CoA <-> NH3 + H+ + Crotonyl-CoA | cytosol | 4.3.1.14 | 1613_._136_._peg_._1881 | -
rxn02916_c: 6-Amino-2-oxohexanoate cyclation | 2-Oxo-6-aminocaproate -> H2O + H+ + delta1-Piperideine-2-carboxylate | cytosol | - | - | -
rxn00314_c: N2-(D-1-carboxylethyl)-L-lysine:NADP+ oxidoreductase (L-lysine-forming) | H2O + NADP + Lysopine <-> NADPH + Pyruvate + L-Lysine + H+ | cytosol | 1.5.1.16 | 1613_._136_._peg_._1785 | -

Genes: 1613_._136_._peg_._1881, 1613_._136_._peg_._1785